De Novo Triacylglycerol Biosynthesis TG(8:0/a-15:0/21:0) (PW163797)

Organism: Bos taurus
Category: Metabolic
Propagated by homology from PW038314

Summary
A triglyceride (TG, triacylglycerol, TAG, or triacylglyceride) is an ester derived from glycerol and three fatty acids. Triglycerides are the main constituents of body fat in humans and other animals, as well as vegetable fat. They are also present in the blood to enable the bidirectional transference of adipose fat and blood glucose from the liver, and are a major component of human skin oils. (Wikipedia) De novo biosynthesis of triglycerides is also known as the phosphatidic acid pathway, and it is mainly associated with the liver and adipose tissue. All membrane-localized enzymes are coloured dark green in the image. First, dihydroxyacetone phosphate (or glycerone phosphate) from glycolysis is used by the cytosolic enzyme glycerol-3-phosphate dehydrogenase [NAD(+)] to synthesize sn-glycerol 3-phosphate. Second, the mitochondrial outer membrane enzyme glycerol-3-phosphate acyltransferase esterifies an acyl-group to the sn-1 position of sn-glycerol 3-phosphate to form 1-acyl-sn-glycerol 3-phosphate (lysophosphatidic acid or LPA). The next three steps are localized to the endoplasmic reticulum membrane. The enzyme 1-acyl-sn-glycerol-3-phosphate acyltransferase converts LPA into phosphatidic acid (1,2-diacyl-sn-glycerol 3-phosphate) by esterifying an acyl-group to the sn-2 position of the glycerol backbone. Next, magnesium-dependent phosphatidate phosphatase catalyzes the conversion of phosphatidic acid into diacylglycerol. Last, the enzyme diacylglycerol O-acyltransferase synthesizes triacylglycerol from diacylglycerol and a fatty acyl-CoA.

Reactions among these elements
1. Dihydroxyacetone phosphate + NADH => Glycerol 3-phosphate + NAD; catalysed by Glycerol-3-phosphate dehydrogenase [NAD(+)], cytoplasmic (GPD1)
2. Octanoyl-CoA + Glycerol 3-phosphate => Coenzyme A + LysoPA(8:0/0:0); catalysed by Glycerol-3-phosphate acyltransferase (GNPAT)
3. LysoPA(8:0/0:0) + Anteisopentadecanoyl-CoA => Coenzyme A + PA(8:0/a-15:0); catalysed by 1-Acyl-sn-glycerol-3-phosphate acyltransferase (AGPAT1)
4. PA(8:0/a-15:0) + Water => DG(8:0/a-15:0/0:0) + Phosphate; catalysed by Phosphatidate phosphatase
5. DG(8:0/a-15:0/0:0) + Heneicosanoyl-CoA => TG(8:0/a-15:0/21:0) + Coenzyme A; catalysed by Diacylglycerol O-acyltransferase

Proteins
Glycerol-3-phosphate dehydrogenase [NAD(+)], cytoplasmic (GPD1, Q5EA88)

Metabolites
Anteisopentadecanoyl-CoA; Coenzyme A; DG(8:0/a-15:0/0:0); Dihydroxyacetone phosphate; Glycerol 3-phosphate; Heneicosanoyl-CoA; Hydrogen Ion; LysoPA(8:0/0:0); NAD; NADH; Octanoyl-CoA; PA(8:0/a-15:0); Phosphate; TG(8:0/a-15:0/21:0); Water